Phenylalanine metabolism in Lactiplantibacillus plantarum
Subsystem of Lactobacillus plantarum strain Nizo2258 (Tjmoutinho/Lactobacillus), a genome-scale metabolic model of Lactiplantibacillus plantarum. It holds 3 reactions and 4 genes.
The model file names no subsystems; reactions are grouped by the subsystem or pathway that their identifiers have in BiGG, VMH, KEGG or MetaCyc, so a group may be only a fragment of its pathway.

1. 2-phenylacetamide amidohydrolase (rxn01843_c), EC 3.5.1.4
   H2O + H+ + 2-Phenylacetamide <-> NH3 + PACT  (cytosol)
   Genes: 1590_._233_._peg_._1947

2. acetaldehyde:NAD+ oxidoreductase (CoA-acetylating) (rxn00171_c), EC 1.2.1.10
   NAD + CoA + Acetaldehyde <-> NADH + Acetyl-CoA + H+  (cytosol)
   Genes: 1590_._233_._peg_._1554 or 1590_._233_._peg_._2600

3. L-Phenylalanine:2-oxoglutarate aminotransferase (rxn00493_c), EC 2.6.1.1, 2.6.1.5, 2.6.1.57
   2-Oxoglutarate + L-Phenylalanine <-> L-Glutamate + Phenylpyruvate  (cytosol)
   Genes: 1590_._233_._peg_._22